One subsystem of Escherichia_29 (cgj-tang/MAMBO_MCMC_run), a genome-scale metabolic model of Escherichia coli MS 115-1: 11 reactions and 7 genes.
The model file names no subsystems; reactions are grouped by the subsystem or pathway that their identifiers have in BiGG, VMH, KEGG or MetaCyc, so a group may be only a fragment of its pathway.

1. (S)-2-Aceto-2-hydroxybutanoate:NADP+ oxidoreductase (isomerizing), EC 1.1.1.86, 5.4.99.3
   2-Aceto-2-hydroxybutanoate ⇌ (R)-3-Hydroxy-3-methyl-2-oxopentanoate  (cytosol_0)
   Genes: (fig|749537.3.peg.4874) or (fig|749537.3.peg.4874)

2. 2 3 Dihydroxy 3 methylpentanoate NADP oxidoreductase isomerizing, EC 1.1.1.86
   NADP + 2,3-Dihydroxy-3-methylvalerate ⇌ NADPH + H+ + (R)-3-Hydroxy-3-methyl-2-oxopentanoate  (cytosol_0)
   Genes: (fig|749537.3.peg.4874) or (fig|749537.3.peg.4874)

3. L-Valine:pyruvate aminotransferase, EC 2.6.1.66
   Pyruvate + L-Valine ⇌ L-Alanine + 3-Methyl-2-oxobutanoate  (cytosol_0)
   Genes: fig|749537.3.peg.3908

4. acetyl CoA 3 methyl 2 oxobutanoate C acetyltransferase thioester hydrolysing carboxymethyl forming, EC 2.3.3.13, 4.1.3.12
   H2O + Acetyl-CoA + 3-Methyl-2-oxobutanoate → CoA + H+ + 2-Isopropylmalate  (cytosol_0)
   Genes: fig|749537.3.peg.3168

5. 2-Isopropylmalate hydro-lyase, EC 4.2.1.33
   2-Isopropylmalate ⇌ H2O + 2-Isopropylmaleate  (cytosol_0)
   Genes: (fig|749537.3.peg.3165) or (fig|749537.3.peg.3166) or ((fig|749537.3.peg.3166) and (fig|749537.3.peg.3165))

6. 3-Isopropylmalate hydro-lyase, EC 4.2.1.33
   3-Isopropylmalate ⇌ H2O + 2-Isopropylmaleate  (cytosol_0)
   Genes: (fig|749537.3.peg.3165) or (fig|749537.3.peg.3166) or ((fig|749537.3.peg.3166) and (fig|749537.3.peg.3165))

7. 3-Isopropylmalate:NAD+ oxidoreductase, EC 1.1.1.85
   NAD + 3-Isopropylmalate ⇌ NADH + H+ + 2-isopropyl-3-oxosuccinate  (cytosol_0)
   Genes: (fig|749537.3.peg.3167) or (fig|749537.3.peg.3167)

8. 2-Oxo-4-methyl-3-carboxypentanoate decarboxylation
   H+ + 2-isopropyl-3-oxosuccinate → CO2 + 4MOP  (cytosol_0)
   Genes: fig|749537.3.peg.3167

9. 2 3 Dihydroxy 3 methylpentanoate hydro lyase, EC 4.2.1.9
   2,3-Dihydroxy-3-methylvalerate → H2O + 3MOP  (cytosol_0)
   Genes: fig|749537.3.peg.4877

10. 2R 3S 3 methylmalate NAD oxidoreductase, EC 1.1.1.85
   NADH + CO2 + 2-Oxobutyrate ⇌ NAD + D-erythro-3-Methylmalate  (cytosol_0)
   Genes: fig|749537.3.peg.3167

11. 2 3 Dihydroxy 3 methylbutanoate NADP oxidoreductase isomerizing, EC 1.1.1.86
   NADP + 2,3-Dihydroxy-isovalerate ⇌ NADPH + H+ + 2-Oxo-3-hydroxyisovalerate  (cytosol_0)
   Genes: (fig|749537.3.peg.4874) or (fig|749537.3.peg.4874)

Subsystem: Valine, leucine and isoleucine biosynthesis